AGORA2 Escherichia coli DEC11C: Folate metabolism
Organism: Escherichia coli DEC11C
29 reactions and 32 genes.

- chorismate + L-glutamine -> 4-amino-4-deoxychorismate + L-glutamate in the cytosol. 4-amino-4-deoxychorismate synthase (EC 2.6.1.85), encoded by 868188.3.2159_22.peg or 868188.3.4119_21.peg.
- 4-amino-4-deoxychorismate -> 4-Aminobenzoate + H+ + Pyruvate in the cytosol. 4-aminobenzoate synthase (EC 4.1.3.38), encoded by 868188.3.1327.peg.
- 2-Amino-4-hydroxy-6-hydroxymethyl-7,8-dihydropteridine + 4-Aminobenzoate -> Dihydropteroate + H2O in the cytosol. dihydropteroate synthase (EC 2.5.1.15), encoded by (WP_000764733.1 or BD61_RS07855) or WP_000445231.1.
- ATP + Dihydropteroate + L-glutamate -> ADP + 7,8-Dihydrofolate + H+ + phosphate in the cytosol. dihydrofolate synthase (EC 6.3.2.12), encoded by 868188.3.2838_11_19.peg.
- 7,8-Dihydrofolate + NADP+ <-> Folate + NADPH in the cytosol. dihydrofolate reductase (EC 1.5.1.3), encoded by BD61_RS16865 or (WP_000624375.1 or BD61_RS25175).
- 7,8-Dihydrofolate + H+ + NADPH <-> NADP+ + 5,6,7,8-Tetrahydrofolate in the cytosol. Dihydrofolate Reductase (EC 1.5.1.3), encoded by 868188.3.88_12.peg.
- 5-formyltetrahydrofolate(2-) + L-glutamate <-> H+ + N-Formyl-L-glutamate + 5,6,7,8-Tetrahydrofolate in the cytosol. 5-Formyltetrahydrofolate:L-glutamate N-formiminotransferase, encoded by BD61_RS07335 or WP_000004454.1.
- ATP + L-glutamate + 5,6,7,8-Tetrahydrofolate -> ADP + H+ + phosphate + Tetrahydrofolyl-[Glu](2) in the cytosol. TetrahydrofolateL-glutamate gamma-ligase (ADP-forming) (EC 6.3.2.17), encoded by 868188.3.2838_11_19.peg.
- 5-Formiminotetrahydrofolate + L-glutamate <-> N-Formimidoyl-L-glutamate + H+ + 5,6,7,8-Tetrahydrofolate in the cytosol. Glutamate formiminotransferase (EC 2.1.2.5) @ Glutamate formyltransferase, encoded by WP_000004454.1 or BD61_RS07335.
- Glycine + NAD+ + 5,6,7,8-Tetrahydrofolate -> CO2 + 5,10-Methylenetetrahydrofolate + NADH + Ammonium in the cytosol. Glycine Cleavage System (EC 2.1.2.10), encoded by WP_001028614.1 or BD61_RS12035.
- 5-Methyltetrahydrofolate + NADP+ <-> 2 H+ + 5,10-Methylenetetrahydrofolate + NADPH in the cytosol. methylenetetrahydrofolate reductase NADPH2 (EC 1.5.1.20), encoded by BD61_RS04045 or WP_000007523.1.
- 5,10-Methylenetetrahydrofolate + NADP+ <-> 5,10-Methenyltetrahydrofolate + NADPH in the cytosol. Methylenetetrahydrofolate Dehydrogenase (NADP) (EC 1.5.1.5), encoded by BD61_RS22715 and BD61_RS22715.
- 5-formyltetrahydrofolate(2-) + H+ <-> H2O + 5,10-Methenyltetrahydrofolate in the cytosol. aminomethyltransferase, encoded by WP_001028614.1 or BD61_RS12035.
- H2O + 5,10-Methenyltetrahydrofolate <-> 10-Formyltetrahydrofolate + H+ in the cytosol. Methenyltetrahydrofolate Cyclohydrolase (EC 3.5.4.9), encoded by BD61_RS22715 and BD61_RS22715.
- 10-Formyltetrahydrofolate + ATP + 4 L-glutamate -> 10-formyltetrahydrofolate-[Glu](5) + ADP + 3 H2O + H+ + phosphate in the cytosol. Folylpolyglutamate Synthetase (10Fthf) (EC 6.3.2.17), encoded by BD61_RS12835 and BD61_RS12835.
- 10-Formyltetrahydrofolate + H2O -> Formate + H+ + 5,6,7,8-Tetrahydrofolate in the cytosol. formyltetrahydrofolate deformylase (EC 3.5.1.10), encoded by WP_000555849.1 or BD61_RS18780.
- N2-Formyl-N1-(5-phospho-D-ribosyl)glycinamide + 2 H+ + 5,6,7,8-Tetrahydrofolate <-> N1-(5-Phospho-D-ribosyl)glycinamide + H2O + 5,10-Methenyltetrahydrofolate in the cytosol. rxn03005, encoded by BD61_RS12035 or WP_001028614.1.
- 2-Amino-4-hydroxy-6-hydroxymethyl-7,8-dihydropteridine diphosphate + 4-Aminobenzoate -> Dihydropteroate + Diphosphate in the cytosol. dihydropteroate synthase (EC 2.5.1.15), encoded by 868188.3.3959.peg.
- 7,8-dihydroneopterin 3-triphosphate(4-) + 3 H2O -> Dihydroneopterin + 2 H+ + 3 phosphate in the cytosol. alkaline phosphatase (Dihydroneopterin) (EC 3.1.3.1), encoded by WP_000814412.1 or BD61_RS23415.
- Dihydroneopterin -> 2-Amino-4-hydroxy-6-hydroxymethyl-7,8-dihydropteridine + glycolaldehyde in the cytosol. dihydroneopterin aldolase (EC 4.1.2.25), encoded by 868188.3.3755_7.peg.
- 2-Amino-4-hydroxy-6-hydroxymethyl-7,8-dihydropteridine + ATP -> 2-Amino-4-hydroxy-6-hydroxymethyl-7,8-dihydropteridine diphosphate + AMP + H+ in the cytosol. 2-amino-4-hydroxy-6-hydroxymethyldihydropteridine diphosphokinase (EC 2.7.6.3), encoded by 868188.3.188.peg.
- meso-2,6-Diaminoheptanedioate + H2O + NADP+ <-> H+ + L-2-Amino-6-oxopimelate + NADPH + Ammonium in the cytosol. Meso-diaminopimelate D-dehydrogenase (EC 1.4.1.16), encoded by 868188.3.3409.peg.
- 7,8-dihydroneopterin 3-triphosphate(4-) + H2O -> Dihydroneopterin monophosphate + H+ + Diphosphate in the cytosol. Dihydroneopterin triphosphate pyrophosphatase (EC 3.6.1.-), no gene assigned.
- Dihydroneopterin monophosphate + H2O -> Dihydroneopterin + phosphate in the cytosol. Dihydroneopterin monophosphate dephosphorylase (EC 3.6.1.-), no gene assigned.
- 5-formyltetrahydrofolate(2-) + ATP -> ADP + 5,10-Methenyltetrahydrofolate + phosphate in the cytosol. 5-Formethyltetrahydrofolate Cyclo-Ligase (EC 6.3.3.2), encoded by WP_000192748.1 or BD61_RS09795.
- GTP + H2O -> Formamidopyrimidine nucleoside triphosphate in the cytosol. GTP 7, 8-8, 9-Dihydrolase (EC 3.5.4.16), encoded by BD61_RS13585 or (BD61_RS05210 or WP_001065694.1).
- Formamidopyrimidine nucleoside triphosphate + H2O -> 2,5-Diaminopyrimidine nucleoside triphosphate + Formate + H+ in the cytosol. Formamidopyrimidine Nucleoside Triphosphate 7, 8-8, 9-Dihydrolase (EC 3.5.4.16), encoded by BD61_RS13585 or (WP_001065694.1 or BD61_RS05210).
- 2,5-Diaminopyrimidine nucleoside triphosphate -> 2,5-Diamino-6-(5-triphosphoryl-3,4-trihydroxy-2-oxopentyl)- amino-4-oxopyrimidine in the cytosol. GTP 7, 8-8, 9-Dihydrolase (EC 3.5.4.16), encoded by BD61_RS13585 or (WP_001065694.1 or BD61_RS05210).
- 7,8-dihydroneopterin 3-triphosphate(4-) + H2O -> 2,5-Diamino-6-(5-triphosphoryl-3,4-trihydroxy-2-oxopentyl)- amino-4-oxopyrimidine in the cytosol. 2-Amino-4-Hydroxy-6- (Erythro-1, 2, 3-Trihydroxypropyl) Dihydropteridine Triphosphate 7, 8-8, 9-Dihydrolase (EC 3.5.4.16), encoded by BD61_RS13585 or (BD61_RS05210 or WP_001065694.1).

Genes: BD61_RS07335, WP_000004454.1, 868188.3.1327.peg, 868188.3.2159_22.peg, 868188.3.4119_21.peg, WP_000814412.1, BD61_RS23415, 868188.3.3409.peg, BD61_RS16865, WP_000624375.1, BD61_RS25175, 868188.3.88_12.peg, 868188.3.2838_11_19.peg, 868188.3.3755_7.peg, WP_000764733.1, BD61_RS07855, WP_000445231.1, 868188.3.3959.peg, WP_001028614.1, BD61_RS12035, BD61_RS12835, WP_000192748.1, BD61_RS09795, WP_000555849.1, BD61_RS18780, 868188.3.188.peg, BD61_RS04045, WP_000007523.1, BD61_RS22715, BD61_RS13585, BD61_RS05210, WP_001065694.1